One subsystem of Path2Models BMID000000140756, a genome-scale metabolic model of Bacteriovorax marinus (strain ATCC BAA-682 / DSM 15412 / SJ): 2 reactions and 2 genes.
The model assigns no subsystems; reactions are grouped by the KEGG pathway of their KEGG reaction, so a group may be only a fragment of its pathway. Arrows are two-way because the pipeline did not curate directions.

1. L-tyrosine:2-oxoglutarate aminotransferase, EC 2.6.1.1, 2.6.1.5, 2.6.1.57, 2.6.1.9
   2-oxoglutarate + L-tyrosine zwitterion <-> 3-(4-hydroxyphenyl)pyruvate + L-glutamate  (intracellular)
   Genes: BMS_2692 or BMS_0246
   KEGG R00734

2. L-Tyrosine:oxygen oxidoreductase (deaminating), EC 1.4.3.2
   H(+) + H2O + dioxygen + L-tyrosine zwitterion <-> H(+) + NH4(+) + 3-(4-hydroxyphenyl)pyruvate + hydrogen peroxide  (intracellular)
   Genes: BMS_0246 or BMS_2692
   KEGG R00729

Genes: BMS_2692, BMS_0246

Subsystem: Isoquinoline alkaloid biosynthesis